# Thiamine metabolism - Vibrio cholerae O1 El Tor FJ147
KEGG pathway vcf00730
Organism: Vibrio cholerae O1 El Tor FJ147 (Prokaryotes > Bacteria > other Gammaproteobacteria > Vibrio)
Projected from a reference pathway through KEGG orthologs, so not all of it need apply to this organism.
Class: Metabolism > Metabolism of cofactors and vitamins

Thiamine biosynthesis, prokaryotes, AIR (+ DXP/tyrosine) => TMP/TPP (module M00127, complete in this genome):
1. Sulfur-carrier protein => Adenylyl-[sulfur-carrier protein]. Sulfur-carrier protein + ATP <=> Adenylyl-[sulfur-carrier protein] + Diphosphate (R07459, EC 2.7.7.73). Catalysed by sulfur carrier protein ThiS adenylyltransferase: IR04_05255.
2. Adenylyl-[sulfur-carrier protein] => Thiocarboxy-[sulfur-carrier protein]. [Enzyme]-S-sulfanylcysteine + Adenylyl-[sulfur-carrier protein] + Reduced acceptor <=> AMP + Thiocarboxy-[sulfur-carrier protein] + [Enzyme]-cysteine + Acceptor (R07461, EC 2.8.1.4). Catalysed by tRNA uracil 4-sulfurtransferase: IR04_09825.
3. New starting compound: L-Tyrosine => Iminoglycine. L-Tyrosine + S-Adenosyl-L-methionine + Reduced acceptor <=> Iminoglycine + 4-Cresol + 5'-Deoxyadenosine + L-Methionine + Acceptor (R10246, EC 4.1.99.19). Catalysed by 2-iminoacetate synthase: thiH (IR04_05270).
4. 1-Deoxy-D-xylulose 5-phosphate + Iminoglycine + Thiocarboxy-[sulfur-carrier protein] => 2-[(2R,5Z)-2-Carboxy-4-methylthiazol-5(2H)-ylidene]ethyl phosphate. 1-Deoxy-D-xylulose 5-phosphate + Iminoglycine + Thiocarboxy-[sulfur-carrier protein] <=> 2-[(2R,5Z)-2-Carboxy-4-methylthiazol-5(2H)-ylidene]ethyl phosphate + Sulfur-carrier protein + 2 H2O (R10247, EC 2.8.1.10). Catalysed by thiazole synthase: IR04_05265.
5. 2-[(2R,5Z)-2-Carboxy-4-methylthiazol-5(2H)-ylidene]ethyl phosphate => 2-(2-Carboxy-4-methylthiazol-5-yl)ethyl phosphate. Reaction R09977. No gene is listed for this step.
6. New starting compound: Aminoimidazole ribotide => 4-Amino-2-methyl-5-(phosphooxymethyl)pyrimidine. Aminoimidazole ribotide + S-Adenosyl-L-methionine <=> 4-Amino-2-methyl-5-(phosphooxymethyl)pyrimidine + 5'-Deoxyadenosine + L-Methionine + Formate + CO (R03472, EC 4.1.99.17). Catalysed by phosphomethylpyrimidine synthase: IR04_05245.
7. 4-Amino-2-methyl-5-(phosphooxymethyl)pyrimidine => 4-Amino-5-hydroxymethyl-2-methylpyrimidine diphosphate. ATP + 4-Amino-2-methyl-5-(phosphooxymethyl)pyrimidine <=> ADP + 4-Amino-5-hydroxymethyl-2-methylpyrimidine diphosphate (R04509, EC 2.7.4.7). Catalysed by hydroxymethylpyrimidine/phosphomethylpyrimidine kinase: IR04_11775.
8. 4-Amino-5-hydroxymethyl-2-methylpyrimidine diphosphate + 2-(2-Carboxy-4-methylthiazol-5-yl)ethyl phosphate => Thiamin monophosphate. Reaction R10712. No gene is listed for this step.
9. Thiamin monophosphate => Thiamin diphosphate. ATP + Thiamin monophosphate <=> ADP + Thiamin diphosphate (R00617, EC 2.7.4.16). Catalysed by thiamine-monophosphate kinase: IR04_16465.

Further reactions:
- Thiamin monophosphate => Thiamine. Thiamin monophosphate + H2O <=> Thiamine + Orthophosphate (R02135, EC 3.1.3.100). Catalysed by ribosome biogenesis GTPase / thiamine phosphate phosphatase: IR04_06620.
- 4-Amino-5-hydroxymethyl-2-methylpyrimidine => 4-Amino-2-methyl-5-(phosphooxymethyl)pyrimidine. ATP + 4-Amino-5-hydroxymethyl-2-methylpyrimidine <=> ADP + 4-Amino-2-methyl-5-(phosphooxymethyl)pyrimidine (R03471, EC 2.7.1.49). Catalysed by hydroxymethylpyrimidine/phosphomethylpyrimidine kinase: IR04_11775.
- Thiamin diphosphate => Thiamin monophosphate. Thiamin diphosphate + H2O <=> Thiamin monophosphate + Orthophosphate (R00615, EC 3.6.1.-). Catalysed by ribosome biogenesis GTPase / thiamine phosphate phosphatase: IR04_06620.
- Thiamin diphosphate => Thiamin triphosphate. Thiamin diphosphate + ADP <=> Thiamin triphosphate + AMP (R11319, EC 2.7.4.3). Catalysed by adenylate kinase: IR04_10270.
- D-Glyceraldehyde 3-phosphate + Pyruvate => 1-Deoxy-D-xylulose 5-phosphate. Pyruvate + D-Glyceraldehyde 3-phosphate <=> 1-Deoxy-D-xylulose 5-phosphate + CO2 (R05636, EC 2.2.1.7). Catalysed by 1-deoxy-D-xylulose-5-phosphate synthase: IR04_09800.
- [Enzyme]-cysteine + L-Cysteine => [Enzyme]-S-sulfanylcysteine. [Enzyme]-cysteine + L-Cysteine <=> [Enzyme]-S-sulfanylcysteine + L-Alanine (R07460, EC 2.8.1.7). Catalysed by cysteine desulfurase: IR04_09135.

Modules complete in this genome:
- Thiamine biosynthesis, prokaryotes, AIR (+ DXP/tyrosine) => TMP/TPP (M00127)
